Propanoate metabolism in Corynebacterium kroppenstedtii
Subsystem of 161879.0 (lanl/friendlyNets), a genome-scale metabolic model of Corynebacterium kroppenstedtii. It holds 4 reactions and 4 genes.
The model file names no subsystems; reactions are grouped by the subsystem or pathway that their identifiers have in BiGG, VMH, KEGG or MetaCyc, so a group may be only a fragment of its pathway.

1. Malonyl-CoA:pyruvate carboxytransferase, EC 2.1.3.1
   Malonyl-CoA + Pyruvate <=> Acetyl-CoA + Oxaloacetate  (cytosol)
   Genes: QRQ65482.1 or QRQ65481.1

2. (S)-2-Methyl-3-oxopropanoyl-CoA:pyruvate carboxyltransferase, EC 2.1.3.1
   D-methylmalonyl-CoA + Pyruvate <=> Propionyl-CoA + Oxaloacetate  (cytosol)
   Genes: QRQ65482.1

3. propanoyl-CoA:phosphate propanoyltransferase, EC 2.3.1.-, 2.3.1.222, 2.3.1.8
   Phosphate + Propionyl-CoA <=> Propionyl phosphate + CoA  (cytosol)
   Genes: QRQ65985.1

4. (2S,3R)-3-Hydroxybutane-1,2,3-tricarboxylate hydro-lyase, EC 4.2.1.99
   Methylisocitrate <=> cis-2-Methylaconitate + H2O  (cytosol)
   Genes: QRQ64667.1